bin17.fa_assembly.RAST.mdl (vicru93/Community-scale-metabolic-modelling-in-AD): Riboflavin metabolism
Organism: an organism or community that the file does not name
9 reactions and 7 genes.
The model file names no subsystems; reactions are grouped by the subsystem or pathway that their identifiers have in BiGG, VMH, KEGG or MetaCyc, so a group may be only a fragment of its pathway.

- D-Ribulose5-phosphate → Formate + H+ + 3-4-dihydroxy-2-butanone4-phosphate in the cytosol. D-ribulose 5-phosphate formate-lyase (L-3,4-dihydroxybutan-2-one 4-phosphate-forming) (EC 4.1.99.12), encoded by bin17.fa_assembly.RAST.CDS.1163.
- 4--1-D-Ribitylamino-5-aminouracil + 3-4-dihydroxy-2-butanone4-phosphate → 2 H2O + Phosphate + H+ + 6-7-Dimethyl-8--1-D-ribityllumazine in the cytosol. 5-amino-6-(D-ribitylamino)uracil butanedionetransferase (EC 2.5.1.78), encoded by bin17.fa_assembly.RAST.CDS.1428 and bin17.fa_assembly.RAST.CDS.1428_mRNA.
- H+ + 2 6-7-Dimethyl-8--1-D-ribityllumazine → Riboflavin + 4--1-D-Ribitylamino-5-aminouracil in the cytosol. 6,7-Dimethyl-8-(1-D-ribityl)lumazine:6,7-dimethyl-8-(1-D-ribityl)lumazine 2,3-butanediyltransferase (EC 2.5.1.9), encoded by bin17.fa_assembly.RAST.CDS.607 and bin17.fa_assembly.RAST.CDS.607_mRNA.
- ATP + Riboflavin ⇌ ADP + FMN + H+ in the cytosol. ATP:riboflavin 5'-phosphotransferase (EC 2.7.1.26), encoded by bin17.fa_assembly.RAST.CDS.1019.
- ATP + FMN → PPi + FAD in the cytosol. ATP:FMN adenylyltransferase (EC 2.7.7.2), encoded by bin17.fa_assembly.RAST.CDS.1019.
- 3 H2O + GTP → PPi + Formate + 3 H+ + 2,5-Diamino-6-(5'-phosphoribosylamino)-4-pyrimidineone in the cytosol. GTP 7,8-8,9-dihydrolase (diphosphate-forming) (EC 3.5.4.25), encoded by bin17.fa_assembly.RAST.CDS.1163.
- H2O + H+ + 2,5-Diamino-6-(5'-phosphoribosylamino)-4-pyrimidineone → NH3 + 5-Amino-6--5-phosphoribosylaminouracil in the cytosol. 2,5-Diamino-6-hydroxy-4-(5-phosphoribosylamino)-pyrimidine 2-aminohydrolase (EC 3.5.4.26), encoded by bin17.fa_assembly.RAST.CDS.990.
- NADP + 5-Amino-6--5-phosphoribitylaminouracil ⇌ NADPH + H+ + 5-Amino-6--5-phosphoribosylaminouracil in the cytosol. 5-amino-6-(5-phosphoribitylamino)uracil:NADP+ 1'-oxidoreductase (EC 1.1.1.193), encoded by bin17.fa_assembly.RAST.CDS.990.
- H2O + H+ + 2,5-diamino-6-ribitylamino-4(3H)-pyrimidinone 5'-phosphate → NH3 + 5-Amino-6--5-phosphoribitylaminouracil in the cytosol. 2,5-diamino-6-ribitylamino-4(3H)-pyrimidinone 5'-phosphate deaminase (EC 3.5.4.-), encoded by bin17.fa_assembly.RAST.CDS.990.